One subsystem of 698952.3 (emmamglass/bacterialvaginosis_interactions), a genome-scale metabolic model of Gardnerella vaginalis 0288E: 5 reactions and 6 genes.
The model file names no subsystems; reactions are grouped by the subsystem or pathway that their identifiers have in BiGG, VMH, KEGG or MetaCyc, so a group may be only a fragment of its pathway.
The model names genes by KEGG entries, such as gvh:HMPREF9231_0845. These are probably homologs, not this organism's own genes.

1. 2-Hydroxybutyrate:NAD+ oxidoreductase, EC 1.1.1.27
   2-Hydroxybutyrate + NAD ⇌ 2-Oxobutyrate + NADH + H+  (cytosol)
   Genes: gvh:HMPREF9231_0845 or gvg:HMPREF0421_20527

2. 2-Oxobutanoate formate lyase, EC 2.3.1.-, 2.3.1.54
   CoA + 2-Oxobutyrate ⇌ Formate + Propionyl-CoA  (cytosol)
   Genes: gvg:HMPREF0421_20633

3. PTAALT-RXN, EC 2.3.1.-, 2.3.1.222, 2.3.1.8
   Phosphate + Propionyl-CoA ⇌ CoA + Propionyl phosphate  (cytosol)
   Genes: gvh:HMPREF9231_0975

4. ATP:propanoate phosphotransferase, EC 2.7.2.1, 2.7.2.15
   Propionate + ATP ⇌ Propionyl phosphate + ADP  (cytosol)
   Genes: gvh:HMPREF9231_0976

5. Propane-1,2-diol:NAD+ oxidoreductase, EC 1.1.1.77
   1,2-Propanediol + NAD ⇌ NADH + H+ + L-Lactaldehyde  (cytosol)
   Genes: gvh:HMPREF9231_0868

Subsystem: Propanoate metabolism